One subsystem of 796_or_mb1_mdr_rdr_dp_mb2_lib_bz_fix (JorgeAEP/JorgeEspejel_MasterThesis), a genome-scale metabolic model of an organism or community that the file does not name: 3 reactions and 1 gene.
The model file names no subsystems; reactions are grouped by the subsystem or pathway that their identifiers have in BiGG, VMH, KEGG or MetaCyc, so a group may be only a fragment of its pathway.

1. Phenethylamine oxidase, EC 1.4.3.21, 1.4.3.22, 1.4.3.4, 1.4.3.6
   H2O + O2 + Phenethylamine → Hydrogen peroxide + Ammonium + Phenylacetaldehyde  (cytosol)

2. Phenylacetyl-CoA oxygenase/reductase
   Hydrogen + O2 + Phenylacetyl-CoA → 1,2-Dihydroxy-1,2-dihydrophenylacetyl-CoA  (cytosol)

3. D Amino acid dehydrogenase  phe D
   FAD + H2O + D-phenylalanine → FADH2 + Ammonium + Phenylpyruvate  (cytosol)
   Genes: CPMLCC_02100

Subsystem: Phenylalanine metabolism